Fatty acid elongation in Staphylococcus intermedius
Subsystem of 1285.5 (emmamglass/ProbioticsAndWomensHealth), a genome-scale metabolic model of Staphylococcus intermedius. It holds 19 reactions and 4 genes.
The model file names no subsystems; reactions are grouped by the subsystem or pathway that their identifiers have in BiGG, VMH, KEGG or MetaCyc, so a group may be only a fragment of its pathway.
Identifiers like sdt:SPSE_0173 are KEGG genes, often of other species, which seem to stand in for this genome's matching genes.

1. 3-Hydroxyacyl-Coa Dehydrogenase (C16:0) (rxn34739_c), EC 1.1.1.211, 1.1.1.35
   3-Oxopalmitoyl-CoA + NADH + H+ <=> (S)-3-Hydroxyhexadecanoyl-CoA + NAD  (cytosol)
   Genes: sdt:SPSE_0173

2. Enoyl-Coa Hydratase (C16:0) (rxn34733_c), EC 4.2.1.17, 4.2.1.74
   (S)-3-Hydroxyhexadecanoyl-CoA <=> (2E)-Hexadecenoyl-CoA + H2O  (cytosol)
   Genes: dex:HWD60_13890

3. 3-Hydroxyacyl-Coa Dehydrogenase (C10:0) (rxn34736_c), EC 1.1.1.211, 1.1.1.35
   3-Oxodecanoyl-CoA + NADH + H+ <=> (S)-Hydroxydecanoyl-CoA + NAD  (cytosol)
   Genes: sdt:SPSE_0173

4. Enoyl-Coa Hydratase (C10:0) (rxn34730_c), EC 4.2.1.17, 4.2.1.74
   (S)-Hydroxydecanoyl-CoA <=> (2E)-Decenoyl-CoA + H2O  (cytosol)
   Genes: dex:HWD60_13890

5. 3-Hydroxyacyl-Coa Dehydrogenase (C12:0) (rxn34737_c), EC 1.1.1.211, 1.1.1.35
   3-Oxododecanoyl-CoA + NADH + H+ <=> (S)-3-Hydroxydodecanoyl-CoA + NAD  (cytosol)
   Genes: sdt:SPSE_0173

6. Enoyl-Coa Hydratase (C12:0) (rxn34731_c), EC 4.2.1.17, 4.2.1.74
   (S)-3-Hydroxydodecanoyl-CoA <=> (2E)-Dodecenoyl-CoA + H2O  (cytosol)
   Genes: dex:HWD60_13890

7. 3-Hydroxyacyl-Coa Dehydrogenase (C14:0) (rxn34738_c), EC 1.1.1.211, 1.1.1.35
   3-Oxotetradecanoyl-CoA + NADH + H+ <=> (S)-3-Hydroxytetradecanoyl-CoA + NAD  (cytosol)
   Genes: sdt:SPSE_0173

8. Enoyl-Coa Hydratase (C14:0) (rxn34732_c), EC 4.2.1.17, 4.2.1.74
   (S)-3-Hydroxytetradecanoyl-CoA <=> (2E)-Tetradecenoyl-CoA + H2O  (cytosol)
   Genes: dex:HWD60_13890

9. (3S)-3-Hydroxyacyl-CoA hydro-lyase (rxn06216_c), EC 4.2.1.-, 4.2.1.134, 4.2.1.17
   (S)-3-Hydroxyacyl-CoA <=> trans-2-Enoyl-CoA + H2O  (cytosol)
   Genes: dex:HWD60_13890

10. 3-ketoacyl-CoA thiolase (rxn19982_c), EC 2.3.1.16
   CoA + 3-Oxododecanoyl-CoA <=> Decanoyl-CoA + Acetyl-CoA  (cytosol)
   Genes: sdp:NCTC12225_00209

11. Acetyl-Coa C-Acyltransferase, Putative / 3-Ketoacyl-Coa Thiolase, Putative (rxn19980_c), EC 2.3.1.16, 2.3.1.9
   Butyryl-CoA + Acetyl-CoA <=> 3-Oxohexanoyl-CoA + CoA  (cytosol)
   Genes: sdp:NCTC12225_02413 or sdp:NCTC12225_00209

12. 3-Hydroxyacyl-Coa Dehydrogenase (C6:0) (rxn34734_c), EC 1.1.1.211, 1.1.1.35
   NADH + H+ + 3-Oxohexanoyl-CoA <=> (S)-Hydroxyhexanoyl-CoA + NAD  (cytosol)
   Genes: sdt:SPSE_0173

13. Enoyl-Coa Hydratase (C6:0) (rxn34728_c), EC 4.2.1.-, 4.2.1.17, 4.2.1.74
   (S)-Hydroxyhexanoyl-CoA <=> H2O + (2E)-Hexenoyl-CoA  (cytosol)
   Genes: dex:HWD60_13890

14. 3-ketoacyl-CoA thiolase (rxn19979_c), EC 2.3.1.155, 2.3.1.16
   CoA + 3-Oxopalmitoyl-CoA <=> Myristoyl-CoA + Acetyl-CoA  (cytosol)
   Genes: sdp:NCTC12225_00209

15. Acetyl-Coa C-Acyltransferase, Putative / 3-Ketoacyl-Coa Thiolase, Putative (rxn19989_c), EC 2.3.1.16
   Acetyl-CoA + Hexanoyl-CoA <=> CoA + 3-Oxooctanoyl-CoA  (cytosol)
   Genes: sdp:NCTC12225_00209

16. 3-Hydroxyacyl-Coa Dehydrogenase (C8:0) (rxn34735_c), EC 1.1.1.211, 1.1.1.35
   3-Oxooctanoyl-CoA + NADH + H+ <=> (S)-Hydroxyoctanoyl-CoA + NAD  (cytosol)
   Genes: sdt:SPSE_0173

17. Enoyl-Coa Hydratase (C8:0) (rxn34729_c), EC 4.2.1.17, 4.2.1.74
   (S)-Hydroxyoctanoyl-CoA <=> (2E)-Octenoyl-CoA + H2O  (cytosol)
   Genes: dex:HWD60_13890

18. 3-ketoacyl-CoA thiolase (rxn19986_c), EC 2.3.1.16
   CoA + 3-Oxotetradecanoyl-CoA <=> Lauroyl-CoA + Acetyl-CoA  (cytosol)
   Genes: sdp:NCTC12225_00209

19. 3-ketoacyl-CoA thiolase (rxn19988_c), EC 2.3.1.16
   CoA + 3-Oxodecanoyl-CoA <=> Octanoyl-CoA + Acetyl-CoA  (cytosol)
   Genes: sdp:NCTC12225_00209

Genes: sdp:NCTC12225_02413, sdp:NCTC12225_00209, sdt:SPSE_0173, dex:HWD60_13890